# Sulfur relay system - Aeromonas hydrophila subsp. hydrophila ATCC 7966
KEGG pathway aha04122
Organism: Aeromonas hydrophila subsp. hydrophila ATCC 7966 (Prokaryotes > Bacteria > other Gammaproteobacteria > Aeromonas)
Projected from a reference pathway through KEGG orthologs, so not all of it need apply to this organism.
Class: Genetic Information Processing > Folding, sorting and degradation

Ubiquitin and ubiquitin-like proteins (Ubls) are signalling messengers that control many cellular functions, such as cell proliferation, apoptosis, and DNA repair. It is suggested that Ub-protein modification evolved from prokaryotic sulfurtransfer systems. Molybdenum cofactor (Moco) and thiamin are sulfur-containing cofactors whose biosynthesis includes a key sulfur transfer step that uses unique sulfur carrier proteins, MoaD and ThiS. Ubiquitin, MoaD, and ThiS are all structurally related proteins whose C-termini are activated through adenylation by homologous E1-like enzymes. s2T biosynthesis may share similar chemistry with Moco and thiamin synthesis. In Saccharomyces cerevisiae, Urm1 and Uba4 function as part of a ubl protein conjugation system, though they have sequence homology to bacterial sulfur-transfer enzymes and the ability to function in sulfur transfer.

Interactions and regulation (reference wiring, genes placed by orthology)
* iscS activates AHA_0133 [tusA]/AHA_1675 [tusA].
* AHA_0133 [tusA]/AHA_1675 [tusA] activates AHA_4024 [tusD].
* AHA_4024 [tusD] activates AHA_4023 [tusC] and AHA_2676 [tusE].
* AHA_2676 [tusE] activates trmU by binding.
* moaD binds moeB.
* moaD activates moaE.
* AHA_3479 [ynjE] is linked to iscS (relation type not given).
* iscS activates moeB.
* AHA_4022 [tusB] activates AHA_4023 [tusC].
* iscS activates thiI.
* thiI binds thiF.
* thiS activates thiF.

Genes
* iscS (AHA_1747): cysteine desulfurase IscS [K04487; EC 2.8.1.7]
* AHA_0133: conserved hypothetical protein [K04085; EC 2.8.1.-]
* AHA_1675: conserved hypothetical protein [K04085; EC 2.8.1.-]
* AHA_4022: conserved hypothetical protein [K07237]
* AHA_4023: DsrF protein [K07236]
* AHA_4024: intracellular sulfur oxidation protein DsrE [K07235; EC 2.8.1.-]
* AHA_2676: dissimilatory sulfite reductase, gamma subunit [K11179; EC 2.8.1.-]
* trmU (AHA_1415): tRNA (5-methylaminomethyl-2-thiouridylate)-methyltransferase [K00566; EC 2.8.1.13]
* moaE (AHA_1594): molybdopterin converting factor, subunit 2 [K03635; EC 2.8.1.12]
* moaA (AHA_1583): molybdenum cofactor biosynthesis protein A [K03639; EC 4.1.99.22]
* moaD (AHA_1593): molybdopterin converting factor, subunit 1 [K03636]
* AHA_3479: putative thiosulfate sulfurtransferase [K21028; EC 2.8.1.11]
* moeB (AHA_1599): molybdopterin synthase sulfurylase MoeB [K21029; EC 2.7.7.80]
* moaC (AHA_1592): molybdenum cofactor biosynthesis protein C [K03637; EC 4.6.1.17]
* mog (AHA_3381): molybdopterin biosynthesis mog protein [K03831; EC 2.7.7.75]
* moaB (AHA_1591): molybdenum cofactor biosynthesis protein B [K03638; EC 2.7.7.75]
* thiI (AHA_1695): thiamine biosynthesis/tRNA modification protein ThiI [K03151; EC 2.8.1.4]
* thiS (AHA_0442): thiamine biosynthesis protein ThiS [K03154]
* thiF (AHA_0441): thiazole biosynthesis adenylyltransferase ThiF [K03148; EC 2.7.7.73]
